Path2Models BMID000000141558: Pyrimidine metabolism
Organism: Neisseria lactamica (strain 020-06)
52 reactions and 61 genes.
The model assigns no subsystems; reactions are grouped by the KEGG pathway of their KEGG reaction, so a group may be only a fragment of its pathway. Arrows are two-way because the pipeline did not curate directions.

1. ATP:UMP phosphotransferase, EC 2.7.4.14, 2.7.4.22, 2.7.4.25, 2.7.4.4
   UDP + ADP <=> ATP + UMP(2-)  (intracellular)
   Genes: NLA_2210 or NLA_11350 or MetaCyc_GJ91_230_MONOMER or MetaCyc_GJ91_1164_MONOMER

2. UMP:diphosphate phospho-alpha-D-ribosyltransferase, EC 2.4.2.9
   uracil + 5-phosphoribosyl diphosphate <=> diphosphate(3-) + UMP(2-)  (intracellular)
   Genes: NLA_14560 or MetaCyc_GJ91_1486_MONOMER

3. Orotidine-5'-phosphate:diphosphate phospho-alpha-D-ribosyl-transferase, EC 2.4.2.10
   orotate + 5-phosphoribosyl diphosphate <=> diphosphate(3-) + orotidine 5'-phosphate(3-)  (intracellular)
   Genes: NLA_18190 or MetaCyc_GJ91_1844_MONOMER

4. orotidine-5'-phosphate carboxy-lyase (UMP-forming), EC 4.1.1.23
   H(+) + orotidine 5'-phosphate(3-) <=> CO(2) + UMP(2-)  (intracellular)
   Genes: NLA_14130 or MetaCyc_GJ91_1443_MONOMER

5. Uridine 5'-monophosphate phosphohydrolase, EC 3.1.3.1, 3.1.3.2, 3.1.3.25, 3.1.3.31, 3.1.3.5, 3.1.4.16
   H2O + UMP(2-) <=> uridine + phosphate  (intracellular)
   Genes: NLA_7890

6. ATP:uridine 5'-phosphotransferase, EC 2.7.1.48
   H(+) + ADP + UMP(2-) <=> uridine + ATP  (intracellular)

7. GTP:uridine 5'-phosphotransferase, EC 2.7.1.48
   H(+) + uridine + GTP <=> H(+) + GDP(2-) + UMP(2-)  (intracellular)

8. GTP:cytidine 5'-phosphotransferase, EC 2.7.1.-, 2.7.1.48
   H(+) + cytidine + GTP <=> H(+) + GDP(2-) + CMP  (intracellular)

9. Uridine triphosphate pyrophosphohydrolase, EC 3.1.3.31, 3.1.4.1, 3.6.1.19, 3.6.1.23, 3.6.1.8, 3.6.1.9
   H(+) + diphosphate(3-) + UMP(2-) <=> UTP (3-) + H2O  (intracellular)
   Genes: NLA_15930

10. UTP:RNA uridylyltransferase, EC 2.7.7.48, 2.7.7.52, 2.7.7.6
   diphosphate(3-) + A 3'-phosphopolynucleotide <=> UTP (3-) + A 3'-phosphopolynucleotide  (intracellular)
   Genes: NLA_0700 or NLA_0710 or NLA_1100 or NLA_6230

11. polyribonucleotide:phosphate uridylyltransferase, EC 2.7.7.8
   UDP + A 3'-phosphopolynucleotide <=> A 3'-phosphopolynucleotide + phosphate  (intracellular)
   Genes: NLA_14720

12. CTP:RNA cytidylyltransferase (DNA-directed), EC 2.7.7.48, 2.7.7.6
   A 3'-phosphopolynucleotide + CTP(3-) <=> diphosphate(3-) + A 3'-phosphopolynucleotide  (intracellular)
   Genes: NLA_0700 or NLA_0710 or NLA_1100 or NLA_6230

13. polyribonucleotide:phosphate cytidylyltransferase, EC 2.7.7.8
   CDP + A 3'-phosphopolynucleotide <=> A 3'-phosphopolynucleotide + phosphate  (intracellular)
   Genes: NLA_14720

14. Deoxycytidine triphosphate:DNA deoxynucleotidyltransferase (DNA-directed), EC 2.7.7.7
   diphosphate(3-) + DNA <=> dCTP(3-) + DNA  (intracellular)
   Genes: NLA_12580 or NLA_14610 or NLA_15260 or NLA_17650 or NLA_18450 or NLA_19210 or NLA_7150 or NLA_7650 or NLA_8760

15. ATP:dCDP phosphotransferase, EC 2.7.4.6
   H(+) + ATP + dCDP <=> dCTP(3-) + ADP  (intracellular)
   Genes: NLA_11420 or MetaCyc_GJ91_1171_MONOMER

16. dCTP aminohydrolase, EC 3.5.4.13, 3.5.4.14
   H(+) + H2O + dCTP(3-) <=> NH4(+) + dUTP(3-)  (intracellular)
   Genes: NLA_13880 or MetaCyc_GJ91_1422_MONOMER

17. dUTP nucleotidohydrolase, EC 3.6.1.19, 3.6.1.23
   H2O + dUTP(3-) <=> H(+) + diphosphate(3-) + dUMP  (intracellular)
   Genes: NLA_13460 or NLA_15930 or MetaCyc_GJ91_1375_MONOMER

18. ATP:dUMP phosphotransferase, EC 2.7.4.14, 2.7.4.22, 2.7.4.25, 2.7.4.4, 2.7.4.9, 2.7.4.-
   dUDP + ADP <=> dUMP + ATP  (intracellular)
   Genes: NLA_15720

19. 5,10-Methylenetetrahydrofolate:dUMP C-methyltransferase, EC 2.1.1.45
   (6R)-5,10-methylenetetrahydrofolate + dUMP <=> dTMP + dihydrofolate(2-)  (intracellular)
   Genes: NLA_5640 or MetaCyc_GJ91_586_MONOMER

20. ATP:dTMP phosphotransferase, EC 2.7.4.12, 2.7.4.9
   dTDP + ADP <=> dTMP + ATP  (intracellular)
   Genes: NLA_15720 or MetaCyc_GJ91_1600_MONOMER

21. Thymidylate 5'-phosphohydrolase, EC 3.1.3.35, 3.1.3.5
   H2O + dTMP <=> thymidine + phosphate  (intracellular)
   Genes: NLA_7890

22. ATP:thymidine 5'-phosphotransferase, EC 2.7.1.21
   H(+) + dTMP + ADP <=> ATP + thymidine  (intracellular)

23. thymidine:phosphate deoxy-alpha-D-ribosyltransferase, EC 2.4.2.2, 2.4.2.4
   thymidine + phosphate <=> thymine + 2-deoxy-alpha-D-ribose 1-phosphate(2-)  (intracellular)

24. deoxythymidine triphosphate:DNA deoxynucleotidyltransferase (DNA-directed), EC 2.7.7.7
   diphosphate(3-) + DNA <=> dTTP(3-) + DNA  (intracellular)
   Genes: NLA_12580 or NLA_14610 or NLA_15260 or NLA_17650 or NLA_18450 or NLA_19210 or NLA_7150 or NLA_7650 or NLA_8760

25. ATP:dTDP phosphotransferase, EC 2.7.4.6
   H(+) + dTDP + ATP <=> dTTP(3-) + ADP  (intracellular)
   Genes: NLA_11420 or MetaCyc_GJ91_1171_MONOMER

26. dTTP nucleotidohydrolase, EC 3.6.1.15, 3.6.1.39, 3.6.1.5
   H2O + dTTP(3-) <=> H(+) + dTDP + phosphate  (intracellular)
   Genes: MetaCyc_GJ91_1655_MONOMER

27. ATP:dUDP phosphotransferase, EC 2.7.4.6
   H(+) + ATP + dUDP <=> dUTP(3-) + ADP  (intracellular)
   Genes: NLA_11420 or MetaCyc_GJ91_1171_MONOMER

28. CTP aminohydrolase, EC 3.5.4.13
   H(+) + H2O + CTP(3-) <=> UTP (3-) + NH4(+)  (intracellular)
   Genes: NLA_13880

29. UTP:ammonia ligase (ADP-forming), EC 6.3.4.2
   2 H(+) + CTP(3-) + ADP + phosphate <=> UTP (3-) + NH4(+) + ATP  (intracellular)
   Genes: NLA_7300

30. Cytosine aminohydrolase, EC 3.5.4.1
   H(+) + H2O + cytosine <=> NH4(+) + uracil  (intracellular)
   Genes: MetaCyc_GJ91_1356_MONOMER

31. Cytidine aminohydrolase, EC 3.5.4.5
   H(+) + H2O + cytidine <=> NH4(+) + uridine  (intracellular)

32. Uridine:phosphate alpha-D-ribosyltransferase, EC 2.4.2.2, 2.4.2.3
   uridine + phosphate <=> uracil + alpha-D-ribose 1-phosphate(2-)  (intracellular)

33. uracil hydro-lyase (adding D-ribose 5-phosphate;pseudouridine-5'-phosphate-forming), EC 3.2.-.-, 4.2.1.70
   H2O + pseudouridine 5'-phosphate(2-) <=> uracil + D-ribose 5-phosphate  (intracellular)
   Genes: MetaCyc_GJ91_163_MONOMER or MetaCyc_GJ91_1247_MONOMER or MetaCyc_GJ91_1805_MONOMER

34. ATP:UDP phosphotransferase, EC 2.7.4.6
   H(+) + UDP + ATP <=> UTP (3-) + ADP  (intracellular)
   Genes: NLA_11420

35. UTP:L-glutamine amido-ligase (ADP-forming), EC 6.3.4.2
   2 H(+) + CTP(3-) + ADP + L-glutamate + phosphate <=> UTP (3-) + H2O + ATP + L-glutamine zwitterion  (intracellular)
   Genes: NLA_7300 or MetaCyc_GJ91_765_MONOMER

36. hydrogen-carbonate:L-glutamine amido-ligase (ADP-forming, carbamate-phosphorylating), EC 6.3.5.5
   H2O + 2 ATP + L-glutamine zwitterion + bicarbonate <=> 2 H(+) + carbamoyl phosphate(2-) + 2 ADP + L-glutamate + phosphate  (intracellular)
   Genes: NLA_17950 or NLA_17990 or MetaCyc_GJ91_1820_MONOMER or MetaCyc_GJ91_1824_MONOMER

37. carbamoyl-phosphate:L-aspartate carbamoyltransferase, EC 2.1.3.2
   H(+) + N-carbamoyl-L-aspartate(2-) + phosphate <=> carbamoyl phosphate(2-) + L-aspartate(1-)  (intracellular)
   Genes: NLA_0460 or NLA_0470 or MetaCyc_GJ91_51_MONOMER or MetaCyc_GJ91_50_MONOMER

38. (S)-dihydroorotate:fumarate oxidoreductase, EC 1.3.98.1
   orotate + succinate(2-) <=> (S)-dihydroorotate + fumarate(2-)  (intracellular)
   Genes: NLA_1860 or MetaCyc_GJ91_195_MONOMER

39. (S)-dihydroorotate amidohydrolase, EC 3.5.2.3
   H2O + (S)-dihydroorotate <=> H(+) + N-carbamoyl-L-aspartate(2-)  (intracellular)
   Genes: NLA_15590 or MetaCyc_GJ91_1586_MONOMER

40. (S)-dihydroorotate:quinone oxidoreductase, EC 1.3.5.2
   orotate + a quinol <=> a quinone + (S)-dihydroorotate  (intracellular)
   Genes: NLA_1860

41. (S)-dihydroorotate:NAD+ oxidoreductase, EC 1.3.1.14, 1.3.3.2, 1.3.99.11
   H(+) + NADH(2-) + orotate <=> (S)-dihydroorotate + NAD(+)  (intracellular)
   Genes: NLA_1860

42. ATP:CDP phosphotransferase, EC 2.7.4.3, 2.7.4.6
   H(+) + CDP + ATP <=> CTP(3-) + ADP  (intracellular)
   Genes: NLA_11420 or MetaCyc_GJ91_1171_MONOMER

43. ATP:CMP phosphotransferase, EC 2.7.4.14, 2.7.4.25, 2.7.4.3
   CDP + ADP <=> ATP + CMP  (intracellular)
   Genes: NLA_11350 or MetaCyc_GJ91_1164_MONOMER

44. Cytidine-5'-monophosphate phosphohydrolase, EC 3.1.3.1, 3.1.3.2, 3.1.3.5
   H2O + CMP <=> cytidine + phosphate  (intracellular)
   Genes: NLA_7890

45. ATP:cytidine 5'-phosphotransferase, EC 2.7.1.-, 2.7.1.48, 2.7.1.76
   H(+) + CMP + ADP <=> ATP + cytidine  (intracellular)

46. ATP:pseudouridine 5'-phosphotransferase, EC 2.7.1.83
   H(+) + pseudouridine 5'-phosphate(2-) + ADP <=> ATP + pseudouridine  (intracellular)

47. 2'-Deoxyuridine 5'-diphosphate:oxidized-thioredoxin 2'-oxidoreductase, EC 1.17.4.1
   thioredoxin + UDP <=> thioredoxin disulfide + H2O + dUDP  (intracellular)
   Genes: NLA_11250 or NLA_11270 or MetaCyc_GJ91_1154_MONOMER or MetaCyc_GJ91_1156_MONOMER

48. NADPH:oxidized-thioredoxin oxidoreductase, EC 1.6.4.5, 1.8.1.9
   H(+) + thioredoxin disulfide + NADPH <=> thioredoxin + NADP(+)  (intracellular)
   Genes: NLA_11590 or MetaCyc_GJ91_1187_MONOMER

49. 2'-Deoxycytidine diphosphate:oxidized-thioredoxin 2'-oxidoreductase, EC 1.17.4.1
   thioredoxin + CDP <=> thioredoxin disulfide + H2O + dCDP  (intracellular)
   Genes: NLA_11250 or NLA_11270

50. ATP:dCMP phosphotransferase, EC 2.7.4.14, 2.7.4.25, 2.7.4.-
   dCDP + ADP <=> dCMP(2-) + ATP  (intracellular)
   Genes: NLA_11350 or MetaCyc_GJ91_1164_MONOMER

51. 2'-Deoxycytidine 5'-monophosphate phosphohydrolase, EC 3.1.3.-, 3.1.3.5
   H2O + dCMP(2-) <=> 2'-deoxycytidine + phosphate  (intracellular)
   Genes: NLA_7890

52. dCDP nucleotidohydrolase, EC 3.6.1.12, 3.6.1.15, 3.6.1.19, 3.6.1.6, 3.6.1.9
   H2O + dCDP <=> H(+) + dCMP(2-) + phosphate  (intracellular)
   Genes: NLA_11350

Genes: NLA_11250, NLA_11270, MetaCyc_GJ91_1154_MONOMER, MetaCyc_GJ91_1156_MONOMER, NLA_2210, NLA_11350, MetaCyc_GJ91_230_MONOMER, MetaCyc_GJ91_1164_MONOMER, NLA_17950, NLA_17990, MetaCyc_GJ91_1820_MONOMER, MetaCyc_GJ91_1824_MONOMER, NLA_0460, NLA_0470, MetaCyc_GJ91_51_MONOMER, MetaCyc_GJ91_50_MONOMER, NLA_15590, MetaCyc_GJ91_1586_MONOMER, NLA_1860, MetaCyc_GJ91_195_MONOMER, NLA_18190, MetaCyc_GJ91_1844_MONOMER, NLA_14720, NLA_0700, NLA_0710, NLA_1100, NLA_6230, NLA_11420, NLA_13880, NLA_7300, MetaCyc_GJ91_765_MONOMER, NLA_14560, MetaCyc_GJ91_1486_MONOMER, NLA_7890, MetaCyc_GJ91_1171_MONOMER, NLA_11590, MetaCyc_GJ91_1187_MONOMER, MetaCyc_GJ91_1422_MONOMER, NLA_12580, NLA_14610, NLA_15260, NLA_17650, NLA_18450, NLA_19210, NLA_7150, NLA_7650, NLA_8760, NLA_13460, NLA_15930, MetaCyc_GJ91_1375_MONOMER, NLA_15720, NLA_5640, MetaCyc_GJ91_586_MONOMER, MetaCyc_GJ91_1600_MONOMER, NLA_14130, MetaCyc_GJ91_1443_MONOMER, MetaCyc_GJ91_1655_MONOMER, MetaCyc_GJ91_163_MONOMER, MetaCyc_GJ91_1247_MONOMER, MetaCyc_GJ91_1805_MONOMER, MetaCyc_GJ91_1356_MONOMER